gondoate biosynthesis (anaerobic) in an organism or community that the file does not name
Subsystem of C_difficile_630 (cumbof/muODE), a genome-scale metabolic model of an organism or community that the file does not name. It holds 75 reactions and 7 genes.

- H+ + NADH + (2E)-Dodecenoyl-[acp] → NAD + Dodecanoyl-ACP in the cytosol. Dodecanoyl-[acyl-carrier protein]:malonyl-CoA C-acyltransferase(decarboxylating, oxoacyl- and enoyl-reducing) (EC 1.3.1.9), encoded by NC_009089_1_1212 or NC_009089_1_2950 or NC_009089_1_815.
- H+ + Dodecanoyl-ACP + Malonyl-acyl-carrierprotein- → CO2 + 3-oxotetradecanoyl-acp + ACP in the cytosol. dodecanoyl-[acyl-carrier-protein]:malonyl-[acyl-carrier-protein] C-acyltransferase (decarboxylating) (EC 2.3.1.180), encoded by NC_009089_1_1211 or NC_009089_1_1214 or NC_009089_1_1216 or NC_009089_1_2950 or NC_009089_1_815.
- NADP + HMA ⇌ H+ + NADPH + 3-oxotetradecanoyl-acp in the cytosol. (3R)-3-Hydroxytetradecanoyl-[acyl-carrier-protein]:NADP+ oxidoreductase (EC 1.1.1.100), encoded by NC_009089_1_1214 or NC_009089_1_2950 or NC_009089_1_815.
- (R)-3-Hydroxybutanoyl-[acyl-carrier protein] → H2O + But-2-enoyl-[acyl-carrier protein] in the cytosol. (3R)-3-Hydroxybutanoyl-[acyl-carrier-protein] hydro-lyase (EC 4.2.1.59), encoded by NC_009089_1_138.
- H+ + NADH + But-2-enoyl-[acyl-carrier protein] → NAD + Butyryl-ACP in the cytosol. Butyryl-[acyl-carrier protein]:malonyl-CoA C-acyltransferase(decarboxylating, oxoacyl- and enoyl-reducing) (EC 1.3.1.9), encoded by NC_009089_1_1212 or NC_009089_1_2950 or NC_009089_1_815.
- H+ + Butyryl-ACP + Malonyl-acyl-carrierprotein- → CO2 + 3-Oxohexanoyl-[acp] + ACP in the cytosol. butyryl-[acyl-carrier protein]:malonyl-[acyl-carrier-protein] C-acyltransferase (decarboxylating) (EC 2.3.1.180), encoded by NC_009089_1_1211 or NC_009089_1_1214 or NC_009089_1_1216 or NC_009089_1_2950 or NC_009089_1_815.
- NADP + D-3-Hydroxyhexanoyl-[acp] ⇌ H+ + NADPH + 3-Oxohexanoyl-[acp] in the cytosol. (3R)-3-Hydroxyhexanoyl-[acyl-carrier-protein]:NADP+ oxidoreductase (EC 1.1.1.100), encoded by NC_009089_1_1214 or NC_009089_1_2950 or NC_009089_1_815.
- (R)-3-Hydroxyacyl-[acyl-carrier protein] ⇌ H2O + But-2-enoyl-[acyl-carrier protein] in the cytosol. 3-hydroxyacyl-[acyl-carrier-protein] dehydratase (n-C4:0) (EC 4.2.1.59), encoded by NC_009089_1_138.
- D-3-Hydroxyhexanoyl-[acp] ⇌ H2O + (2E)-Hexenoyl-[acp] in the cytosol. (3R)-3-Hydroxybutanoyl-[acyl-carrier-protein] hydro-lyase (EC 4.2.1.59), encoded by NC_009089_1_1214 or NC_009089_1_138 or NC_009089_1_2950 or NC_009089_1_815.
- H+ + NADH + (2E)-Hexenoyl-[acp] → NAD + Hexanoyl-ACP in the cytosol. Hexanoyl-[acyl-carrier protein]:malonyl-CoA C-acyltransferase(decarboxylating, oxoacyl- and enoyl-reducing) (EC 1.3.1.9), encoded by NC_009089_1_1212 or NC_009089_1_2950 or NC_009089_1_815.
- H+ + Hexanoyl-ACP + Malonyl-acyl-carrierprotein- → CO2 + 3-oxooctanoyl-acp + ACP in the cytosol. hexanoyl-[acyl-carrier protein]:malonyl-[acyl-carrier-protein] C-acyltransferase (decarboxylating) (EC 2.3.1.180), encoded by NC_009089_1_1211 or NC_009089_1_1214 or NC_009089_1_1216 or NC_009089_1_2950 or NC_009089_1_815.
- NADP + (R)-3-Hydroxyoctanoyl-[acyl-carrier protein] ⇌ H+ + NADPH + 3-oxooctanoyl-acp in the cytosol. (3R)-3-Hydroxyoctanoyl-[acyl-carrier-protein]:NADP+ oxidoreductase (EC 1.1.1.100), encoded by NC_009089_1_1214 or NC_009089_1_2950 or NC_009089_1_815.
- R-3-hydroxypalmitoyl-acyl-carrierprotein- ⇌ H2O + (2E)-Hexadecenoyl-[acp] in the cytosol. (3R)-3-Hydroxypalmitoyl-[acyl-carrier-protein] hydro-lyase (EC 4.2.1.59), encoded by NC_009089_1_1214 or NC_009089_1_138 or NC_009089_1_2950 or NC_009089_1_815.
- H+ + NADH + (2E)-Hexadecenoyl-[acp] → NAD + hexadecanoyl-acp in the cytosol. Hexadecanoyl-[acyl-carrier protein]:malonyl-CoA C-acyltransferase(decarboxylating, oxoacyl- and enoyl-reducing) (EC 1.3.1.9), encoded by NC_009089_1_1212 or NC_009089_1_2950 or NC_009089_1_815.
- H+ + NADH + (2E)-Hexadecenoyl-[acp] → NAD + Palmitoyl-ACP in the cytosol. trans hexadecenoyl-[acp] reductase (EC 1.3.1.9), encoded by NC_009089_1_1212.
- H+ + Malonyl-acyl-carrierprotein- + Palmitoyl-ACP → CO2 + ACP + 3-Oxooctadecanoyl-[acyl-carrier protein] in the cytosol. 3-oxoacyl-[acyl-carrier-protein] synthase (n-C18:0) (EC 2.3.1.179, 2.3.1.41), encoded by NC_009089_1_1216.
- H+ + NADPH + 3-Oxooctadecanoyl-[acyl-carrier protein] ⇌ NADP + R-3-Hydroxyoctadecanoyl-acyl-carrierprotein- in the cytosol. 3-oxoacyl-[acyl-carrier-protein] reductase (n-C18:0) (EC 1.1.1.100), encoded by NC_009089_1_1214.
- R-3-Hydroxyoctadecanoyl-acyl-carrierprotein- → H2O + trans-octadec-2-enoyl-[acyl-carrier protein] in the cytosol. 3-hydroxyacyl-[acyl-carrier-protein] dehydratase (n-C18:0) (EC 4.2.1.59), encoded by NC_009089_1_138.
- (R)-3-Hydroxyoctanoyl-[acyl-carrier protein] → H2O + (2E)-Octenoyl-[acp] in the cytosol. (3R)-3-Hydroxybutanoyl-[acyl-carrier-protein] hydro-lyase (EC 4.2.1.59), encoded by NC_009089_1_1214 or NC_009089_1_138 or NC_009089_1_2950 or NC_009089_1_815.
- H+ + NADH + (2E)-Octenoyl-[acp] → NAD + Octanoyl-ACP in the cytosol. Octanoyl-[acyl-carrier protein]:malonyl-CoA C-acyltransferase(decarboxylating, oxoacyl- and enoyl-reducing) (EC 1.3.1.9), encoded by NC_009089_1_1212 or NC_009089_1_2950 or NC_009089_1_815.
- H+ + Octanoyl-ACP + Malonyl-acyl-carrierprotein- → CO2 + 3-oxodecanoyl-acp + ACP in the cytosol. Octanoyl-[acyl-carrier protein]:malonyl-[acyl-carrier-protein] C-acyltransferase (decarboxylating) (EC 2.3.1.180), encoded by NC_009089_1_1211 or NC_009089_1_1214 or NC_009089_1_1216 or NC_009089_1_2950 or NC_009089_1_815.
- H+ + NADPH + 3-oxodecanoyl-acp → NADP + (R)-3-Hydroxydecanoyl-[acyl-carrier protein] in the cytosol. (3R)-3-Hydroxydecanoyl-[acyl-carrier-protein]:NADP+ oxidoreductase (EC 1.1.1.100), encoded by NC_009089_1_1214 or NC_009089_1_2950 or NC_009089_1_815.
- (R)-3-Hydroxydecanoyl-[acyl-carrier protein] ⇌ H2O + (2E)-Decenoyl-[acp] in the cytosol. (3R)-3-Hydroxybutanoyl-[acyl-carrier-protein] hydro-lyase (EC 4.2.1.59), encoded by NC_009089_1_1214 or NC_009089_1_138 or NC_009089_1_2950 or NC_009089_1_815.
- H+ + NADH + (2E)-Decenoyl-[acp] → NAD + Decanoyl-ACP in the cytosol. Decanoyl-[acyl-carrier protein]:malonyl-CoA C-acyltransferase(decarboxylating, oxoacyl- and enoyl-reducing) (EC 1.3.1.9), encoded by NC_009089_1_1212 or NC_009089_1_2950 or NC_009089_1_815.
- H+ + Decanoyl-ACP + Malonyl-acyl-carrierprotein- → CO2 + 3-oxododecanoyl-acp + ACP in the cytosol. Decanoyl-[acyl-carrier protein]:malonyl-[acyl-carrier-protein] C-acyltransferase (decarboxylating) (EC 2.3.1.180), encoded by NC_009089_1_1211 or NC_009089_1_1214 or NC_009089_1_1216 or NC_009089_1_2950 or NC_009089_1_815.
- NADP + D-3-Hydroxydodecanoyl-[acp] ⇌ H+ + NADPH + 3-oxododecanoyl-acp in the cytosol. (3R)-3-Hydroxydodecanoyl-[acyl-carrier-protein]:NADP+ oxidoreductase (EC 1.1.1.100), encoded by NC_009089_1_1214 or NC_009089_1_2950 or NC_009089_1_815.
- HMA ⇌ H2O + (2E)-Tetradecenoyl-[acp] in the cytosol. (3R)-3-Hydroxypalmitoyl-[acyl-carrier-protein] hydro-lyase (EC 4.2.1.59), encoded by NC_009089_1_1214 or NC_009089_1_138 or NC_009089_1_2950 or NC_009089_1_815.
- H+ + NADH + (2E)-Tetradecenoyl-[acp] → NAD + Myristoyl-ACP in the cytosol. Tetradecanoyl-[acyl-carrier protein]:malonyl-CoA C-acyltransferase(decarboxylating, oxoacyl- and enoyl-reducing) (EC 1.3.1.9), encoded by NC_009089_1_1212 or NC_009089_1_2950 or NC_009089_1_815.
- H+ + Myristoyl-ACP + Malonyl-acyl-carrierprotein- → CO2 + 3-oxohexadecanoyl-acp + ACP in the cytosol. Tetradecanoyl-[acyl-carrier protein]:malonyl-[acyl-carrier-protein] C-acyltransferase (decarboxylating) (EC 2.3.1.180), encoded by NC_009089_1_1211 or NC_009089_1_1214 or NC_009089_1_1216 or NC_009089_1_2950 or NC_009089_1_815.
- NADP + R-3-hydroxypalmitoyl-acyl-carrierprotein- ⇌ H+ + NADPH + 3-oxohexadecanoyl-acp in the cytosol. (3R)-3-Hydroxypalmitoyl-[acyl-carrier-protein]:NADP+ oxidoreductase (EC 1.1.1.100), encoded by NC_009089_1_1214 or NC_009089_1_2950 or NC_009089_1_815.
- NADP + (R)-3-Hydroxybutanoyl-[acyl-carrier protein] ⇌ H+ + NADPH + Acetoacetyl-ACP in the cytosol. (3R)-3-Hydroxybutanoyl-[acyl-carrier protein]:NADP+ oxidoreductase (EC 1.1.1.100), encoded by NC_009089_1_1214 or NC_009089_1_2950 or NC_009089_1_815.
- H+ + Malonyl-acyl-carrierprotein- + Acetyl-ACP → CO2 + Acetoacetyl-ACP + ACP in the cytosol. Acyl-[acyl-carrier-protein]:malonyl-[acyl-carrier-protein] C-acyltransferase (decarboxylating) (EC 2.3.1.180), encoded by NC_009089_1_1211 or NC_009089_1_1214 or NC_009089_1_1216 or NC_009089_1_2950 or NC_009089_1_815.
- H+ + NADPH + 4-methyl-3-oxo-hexanoyl-ACP ⇌ NADP + 4-methyl-3-hydroxy-hexanoyl-ACP in the cytosol. 4-methyl-3-oxo-hexanoyl-ACP:NADP+ oxidoreductase (EC 1.1.1.100), encoded by NC_009089_1_1214.
- H+ + NADPH + 6-methyl-3-oxo-octanoyl-ACP ⇌ NADP + 6-methyl-3-hydroxy-octanoyl-ACP in the cytosol. 6-methyl-3-oxo-octanoyl-ACP:NADP+ oxidoreductase (EC 1.1.1.100), encoded by NC_009089_1_1214.
- H+ + NADPH + 8-methyl-3-oxo-decanoyl-ACP ⇌ NADP + 8-methyl-3-hydroxy-decanoyl-ACP in the cytosol. 8-methyl-3-oxo-decanoyl-ACP:NADP+ oxidoreductase (EC 1.1.1.100), encoded by NC_009089_1_1214.
- H+ + NADPH + 10-methyl-3-oxo-dodecanoyl-ACP ⇌ NADP + 10-methyl-3-hydroxy-dodecanoyl-ACP in the cytosol. 10-methyl-3-oxo-dodecanoyl-ACP:NADP+ oxidoreductase (EC 1.1.1.100), encoded by NC_009089_1_1214.
- H+ + NADPH + 12-methyl-3-oxo-tetra-decanoyl-ACP ⇌ NADP + 12-methyl-3-hydroxy-tetra-decanoyl-ACP in the cytosol. 12-methyl-3-oxo-tetra-decanoyl-ACP:NADP+ oxidoreductase (EC 1.1.1.100), encoded by NC_009089_1_1214.
- H+ + NADPH + 14-methyl-3-oxo-hexa-decanoyl-ACP ⇌ NADP + 14-methyl-3-hydroxy-hexa-decanoyl-ACP in the cytosol. 14-methyl-3-oxo-hexa-decanoyl-ACP:NADP+ oxidoreductase (EC 1.1.1.100), encoded by NC_009089_1_1214.
- H+ + NADPH + 5-methyl-3-oxo-hexanoyl-ACP ⇌ NADP + 5-methyl-3-hydroxy-hexanoyl-ACP in the cytosol. 5-methyl-3-oxo-hexanoyl-ACP:NADP+ oxidoreductase (EC 1.1.1.100), encoded by NC_009089_1_1214.
- H+ + NADPH + 7-methyl-3-oxo-octanoyl-ACP ⇌ NADP + 7-methyl-3-hydroxy-octanoyl-ACP in the cytosol. 7-methyl-3-oxo-octanoyl-ACP:NADP+ oxidoreductase (EC 1.1.1.100), encoded by NC_009089_1_1214.
- H+ + NADPH + 9-methyl-3-oxo-decanoyl-ACP ⇌ NADP + 9-methyl-3-hydroxy-decanoyl-ACP in the cytosol. 9-methyl-3-oxo-decanoyl-ACP:NADP+ oxidoreductase (EC 1.1.1.100), encoded by NC_009089_1_1214.
- H+ + NADPH + 11-methyl-3-oxo-dodecanoyl-ACP ⇌ NADP + 11-methyl-3-hydroxy-dodecanoyl-ACP in the cytosol. 11-methyl-3-oxo-dodecanoyl-ACP:NADP+ oxidoreductase (EC 1.1.1.100), encoded by NC_009089_1_1214.
- H+ + NADPH + 13-methyl-3-oxo-tetra-decanoyl-ACP ⇌ NADP + 13-methyl-3-hydroxy-tetra-decanoyl-ACP in the cytosol. 13-methyl-3-oxo-tetra-decanoyl-ACP:NADP+ oxidoreductase (EC 1.1.1.100), encoded by NC_009089_1_1214.
- H+ + NADPH + 15-methyl-3-oxo-hexa-decanoyl-ACP ⇌ NADP + 15-methyl-3-hydroxy-hexa-decanoyl-ACP in the cytosol. 15-methyl-3-oxo-hexa-decanoyl-ACP:NADP+ oxidoreductase (EC 1.1.1.100), encoded by NC_009089_1_1214.
- H+ + NADPH + 4-methyl-3-oxo-pentanoyl-ACP ⇌ NADP + 4-methyl-3-hydroxy-pentanoyl-ACP in the cytosol. 4-methyl-3-oxo-pentanoyl-ACP:NADP+ oxidoreductase (EC 1.1.1.100), encoded by NC_009089_1_1214.
- H+ + NADPH + 6-methyl-3-oxo-heptanoyl-ACP ⇌ NADP + 6-methyl-3-hydroxy-heptanoyl-ACP in the cytosol. 6-methyl-3-oxo-heptanoyl-ACP:NADP+ oxidoreductase (EC 1.1.1.100), encoded by NC_009089_1_1214.
- H+ + NADPH + 8-methyl-3-oxo-nonanoyl-ACP ⇌ NADP + 8-methyl-3-hydroxy-nonanoyl-ACP in the cytosol. 8-methyl-3-oxo-nonanoyl-ACP:NADP+ oxidoreductase (EC 1.1.1.100), encoded by NC_009089_1_1214.
- H+ + NADPH + 10-methyl-3-oxo-undecanoyl-ACP ⇌ NADP + 10-methyl-3-hydroxy-undecanoyl-ACP in the cytosol. 10-methyl-3-oxo-undecanoyl-ACP:NADP+ oxidoreductase (EC 1.1.1.100), encoded by NC_009089_1_1214.
- H+ + NADPH + 12-methyl-3-oxo-tridecanoyl-ACP ⇌ NADP + 12-methyl-3-hydroxy-tridecanoyl-ACP in the cytosol. 12-methyl-3-oxo-tridecanoyl-ACP:NADP+ oxidoreductase (EC 1.1.1.100), encoded by NC_009089_1_1214.
- H+ + NADPH + 14-methyl-3-oxo-pentadecanoyl-ACP ⇌ NADP + 14-methyl-3-hydroxy-pentadecanoyl-ACP in the cytosol. 14-methyl-3-oxo-pentadecanoyl-ACP:NADP+ oxidoreductase (EC 1.1.1.100), encoded by NC_009089_1_1214.
- H+ + NADPH + 3-Oxooctodecanoyl-ACP ⇌ NADP + 3-Hydroxyoctodecanoyl-ACP in the cytosol. 3-Hydroxyoctodecanoyl-ACP:NADP+ oxidoreductase (EC 1.1.1.100), encoded by NC_009089_1_1214.
- H+ + NADH + trans-2,3-Dehydroacyl-[acyl-carrier protein] → NAD + Acyl-[acyl-carrier protein] in the cytosol. acyl-[acyl-carrier-protein]:NAD+ oxidoreductase (EC 1.3.1.9), encoded by NC_009089_1_1212.
- R-3-hydroxypalmitoyl-acyl-carrierprotein- ⇌ H2O + 2-Hexadecenoyl-[acyl-carrier protein] in the cytosol. (3R)-3-Hydroxypalmitoyl-[acyl-carrier protein] hydro-lyase (EC 4.2.1.59), encoded by NC_009089_1_138.
- H+ + NADH + (2E)-Octadecenoyl-[acp] → NAD + Stearoyl-[acyl-carrier protein] in the cytosol. rxn07579 (EC 1.3.1.9), encoded by NC_009089_1_1212.
- H+ + Malonyl-acyl-carrierprotein- + cis-dec-3-enoyl-[acyl-carrier protein] → CO2 + ACP + 3-oxo-cis-dodec-5-enoyl-[acyl-carrier protein] in the cytosol. 3-oxoacyl-[acyl-carrier-protein] synthase (n-C12:1) (EC 2.3.1.179, 2.3.1.41), encoded by NC_009089_1_1216.
- H+ + NADPH + 3-oxo-cis-dodec-5-enoyl-[acyl-carrier protein] ⇌ NADP + (R)-3-hydroxy-cis-dodec-5-enoyl-[acyl-carrier protein] in the cytosol. 3-oxoacyl-[acyl-carrier-protein] reductase (n-C12:1) (EC 1.1.1.100), encoded by NC_009089_1_1214.
- (R)-3-hydroxy-cis-dodec-5-enoyl-[acyl-carrier protein] → H2O + trans-3-cis-5-dodecenoyl-[acyl-carrier protein] in the cytosol. 3-hydroxyacyl-[acyl-carrier-protein] dehydratase (n-C12:1) (EC 4.2.1.59), encoded by NC_009089_1_138.
- H+ + NADH + trans-3-cis-5-dodecenoyl-[acyl-carrier protein] ⇌ NAD + cis-dodec-5-enoyl-[acyl-carrier protein] in the cytosol. enoyl-[acyl-carrier-protein] reductase (NADH) (n-C12:1) (EC 1.3.1.9), encoded by NC_009089_1_1212.
- H+ + Malonyl-acyl-carrierprotein- + cis-dodec-5-enoyl-[acyl-carrier protein] → CO2 + ACP + 3-oxo-cis-myristol-7-eoyl-[acyl-carrier protein] in the cytosol. 3-oxoacyl-[acyl-carrier-protein] synthase (n-C14:1) (EC 2.3.1.179, 2.3.1.41), encoded by NC_009089_1_1216.
- H+ + NADPH + 3-oxo-cis-myristol-7-eoyl-[acyl-carrier protein] ⇌ NADP + (R)-3-hydroxy-cis-myristol-7-eoyl-[acyl-carrier protein] in the cytosol. 3-oxoacyl-[acyl-carrier-protein] reductase (n-C14:1) (EC 1.1.1.100), encoded by NC_009089_1_1214.
- (R)-3-hydroxy-cis-myristol-7-eoyl-[acyl-carrier protein] → H2O + trans-3-cis-7-myristoleoyl-[acyl-carrier protein] in the cytosol. 3-hydroxyacyl-[acyl-carrier-protein] dehydratase (n-C14:1) (EC 4.2.1.59), encoded by NC_009089_1_138.
- H+ + NADH + trans-3-cis-7-myristoleoyl-[acyl-carrier protein] ⇌ NAD + Tetradecenoyl-ACP in the cytosol. enoyl-[acyl-carrier-protein] reductase (NADH) (n-C14:1) (EC 1.3.1.9), encoded by NC_009089_1_1212.
- H+ + Malonyl-acyl-carrierprotein- + Tetradecenoyl-ACP → CO2 + ACP + 3-oxo-cis-palm-9-eoyl-[acyl-carrier protein] in the cytosol. 3-oxoacyl-[acyl-carrier-protein] synthase (n-C16:1) (EC 2.3.1.179, 2.3.1.41), encoded by NC_009089_1_1216.
- H+ + NADPH + 3-oxo-cis-palm-9-eoyl-[acyl-carrier protein] ⇌ NADP + (R)-3-hydroxy-cis-palm-9-eoyl-[acyl-carrier protein] in the cytosol. 3-oxoacyl-[acyl-carrier-protein] reductase (n-C16:1) (EC 1.1.1.100), encoded by NC_009089_1_1214.
- (R)-3-hydroxy-cis-palm-9-eoyl-[acyl-carrier protein] → H2O + trans-3-cis-9-palmitoleoyl-[acyl-carrier protein] in the cytosol. 3-hydroxyacyl-[acyl-carrier-protein] dehydratase (n-C16:1) (EC 4.2.1.59), encoded by NC_009089_1_138.
- H+ + NADH + trans-3-cis-9-palmitoleoyl-[acyl-carrier protein] ⇌ NAD + Hexadecenoyl-ACP in the cytosol. enoyl-[acyl-carrier-protein] reductase (NADH) (n-C16:1) (EC 1.3.1.9), encoded by NC_009089_1_1212.
- H+ + Malonyl-acyl-carrierprotein- + Hexadecenoyl-ACP → CO2 + ACP + 3-oxo-cis-vacc-11-enoyl-[acyl-carrier protein] in the cytosol. 3-oxoacyl-[acyl-carrier-protein] synthase (n-C18:1) (EC 2.3.1.179, 2.3.1.41), encoded by NC_009089_1_1216.
- H+ + NADPH + 3-oxo-cis-vacc-11-enoyl-[acyl-carrier protein] ⇌ NADP + (R)-3-hydroxy-cis-vacc-11-enoyl-[acyl-carrier protein] in the cytosol. 3-oxoacyl-[acyl-carrier-protein] reductase (n-C18:1) (EC 1.1.1.100), encoded by NC_009089_1_1214.
- (R)-3-hydroxy-cis-vacc-11-enoyl-[acyl-carrier protein] → H2O + trans-3-cis-11-vacceoyl-[acyl-carrier protein] in the cytosol. 3-hydroxyacyl-[acyl-carrier-protein] dehydratase (n-C18:1) (EC 4.2.1.59), encoded by NC_009089_1_138.
- H+ + NADH + trans-3-cis-11-vacceoyl-[acyl-carrier protein] ⇌ NAD + Octadecenoyl-ACP in the cytosol. enoyl-[acyl-carrier-protein] reductase (NADH) (n-C18:1) (EC 1.3.1.9), encoded by NC_009089_1_1212.
- 12 H+ + 8 NADPH + 4 Malonyl-acyl-carrierprotein- + Iso-C6:0 ACP → 4 H2O + 4 CO2 + 8 NADP + 4 ACP + Iso-C14:0 ACP in the cytosol. b-ketoacyl synthetase (Iso-C14:0) (EC 2.3.1.179, 2.3.1.41), encoded by NC_009089_1_1216.
- 12 H+ + 8 NADPH + 4 Malonyl-acyl-carrierprotein- + Iso-C7:0 ACP → 4 H2O + 4 CO2 + 8 NADP + 4 ACP + iso-C15:0 ACP in the cytosol. b-ketoacyl synthetase (Iso-C15:0) (EC 2.3.1.179, 2.3.1.41), encoded by NC_009089_1_1216.
- 15 H+ + 10 NADPH + 5 Malonyl-acyl-carrierprotein- + Fatty Acid (n-C5:0 ACP) → 5 H2O + 5 CO2 + 10 NADP + 5 ACP + pentadecanoyl-ACP (n-C15:0ACP) in the cytosol. b-ketoacyl synthetase (C15:0) (EC 2.3.1.179, 2.3.1.41), encoded by NC_009089_1_1216.
- 15 H+ + 10 NADPH + 5 Malonyl-acyl-carrierprotein- + Iso-C6:0 ACP → 5 H2O + 5 CO2 + 10 NADP + 5 ACP + Iso-C16:0 ACP in the cytosol. b-ketoacyl synthetase (Iso-C16:0) (EC 2.3.1.179, 2.3.1.41), encoded by NC_009089_1_1216.
- 18 H+ + 12 NADPH + 6 Malonyl-acyl-carrierprotein- + Fatty Acid (n-C5:0 ACP) → 6 H2O + 6 CO2 + 12 NADP + 6 ACP + heptadecanoyl-ACP (n-C17:0ACP) in the cytosol. b-ketoacyl synthetase (C17:0) (EC 2.3.1.179, 2.3.1.41), encoded by NC_009089_1_1216.